One subsystem of Ruminococcus_lactaris (ChildrenGutMicrobialGEMs), a genome-scale metabolic model of [Ruminococcus] lactaris: 3 reactions.

1. ATP:D-fructose-1-phosphate 6-phosphotransferase, EC 2.7.1.56
   ATP + D-fructose-1-phosphate <-> ADP + D-fructose-1,6-bisphosphate  (cyrosol)

2. D-Fructose 1-phosphate D-glyceraldehyde-3-phosphate-lyase, EC 4.1.2.13
   D-fructose-1-phosphate <-> Glycerone-phosphate + D-Glyceraldehyde  (cyrosol)

3. D-Mannose 6-phosphate 1,6-phosphomutase, EC 5.4.2.8
   D-mannose-6-phosphate <-> D-Mannose1-phosphate  (cyrosol)

Subsystem: Fructose and mannose metabolism